D-Alanine metabolism in Streptococcus pyogenes SSI-1
Subsystem of 193567.3 (emmamglass/PATHGENN), a genome-scale metabolic model of Streptococcus pyogenes SSI-1. It holds 3 reactions and 4 genes.
The model file names no subsystems; reactions are grouped by the subsystem or pathway that their identifiers have in BiGG, VMH, KEGG or MetaCyc, so a group may be only a fragment of its pathway.
The model names genes by KEGG entries, such as spg:SpyM3_1563. These are probably homologs, not this organism's own genes.

1. ALAR (rxn38030_c), EC 5.1.1.1
   L-Alanine <=> D-Alanine  (cytosol)
   Genes: spg:SpyM3_1563

2. D-Alanine:poly(ribitol phosphate) ligase (AMP-forming) (rxn06227_c), EC 6.1.1.13
   (Ribitol phosphate)n + ATP + D-Alanine <=> O-D-Alanyl-poly(ribitol phosphate) + PPi + AMP + H+  (cytosol)
   Genes: spg:SpyM3_0994 or spy:SPy_1310

3. ALAALAr (rxn38070_c), EC 6.3.2.4
   ATP + 2 D-Alanine => ADP + Phosphate + H+ + Ala-Ala  (cytosol)
   Genes: sps:SPs0780

Genes: spg:SpyM3_1563, spg:SpyM3_0994, spy:SPy_1310, sps:SPs0780